Path2Models BMID000000141508: Taurine and hypotaurine metabolism
Organism: Thermoanaerobacterium thermosaccharolyticum (strain ATCC 7956 / DSM 571 / NCIB 9385 / NCA 3814)
3 reactions and 8 genes.
The model assigns no subsystems; reactions are grouped by the KEGG pathway of their KEGG reaction, so a group may be only a fragment of its pathway. Arrows are two-way because the pipeline did not curate directions.

1. acetyl-CoA:phosphate acetyltransferase, EC 2.3.1.8
   CoA + acetyl phosphate(2-) <-> acetyl-CoA(4-) + phosphate  (intracellular)
   Genes: pta [Tthe_1502] or MetaCyc_GHGH_1545_MONOMER

2. ATP:acetate phosphotransferase, EC 2.7.2.1, 2.7.2.15
   acetyl phosphate(2-) + ADP <-> acetate + ATP  (intracellular)
   Genes: TTHE_RS07450 [Tthe_1501] or MetaCyc_GHGH_1544_MONOMER

3. L-glutamate:NAD+ oxidoreductase (deaminating), EC 1.4.1.2, 1.4.1.3, 1.4.1.4
   H2O + NAD(+) + L-glutamate <-> H(+) + NADH(2-) + NH4(+) + 2-oxoglutarate  (intracellular)
   Genes: gdhA [Tthe_1274] or gltA [Tthe_1158] or TTHE_RS06850 [Tthe_1380] or MetaCyc_GHGH_1317_MONOMER